Purine catabolism in Enterococcus faecalis SF370
Subsystem of AGORA2 Enterococcus faecalis SF370, a genome-scale metabolic model of Enterococcus faecalis SF370, version 2.01. It holds 12 reactions and 12 genes.

reaction | equation | compartment | EC | gene rule | PMID
5AIZCDC: 5aizc decarboxylase | 5-amino-1-(5-phospho-D-ribosyl)imidazole-4-carboxylate + proton -> 5-amino-1-(5-phospho-D-ribosyl)imidazole + Carbon dioxide | cytosol | 4.1.1.21 | (UM3_RS13085 and (UM3_RS15600 or UM3_RS13080)) or (UM3_RS13080 or UM3_RS15600) or UM3_RS13085 | -
ADA: Adenosine Deaminase | Adenosine + Water + proton -> Inosine + Ammonium | cytosol | 3.5.4.4 | UM3_RS04825 | -
PUNP5: Purine-Nucleoside Phosphorylase (Inosine) | Inosine + hydrogenphosphate <-> Hypoxanthine + alpha-D-Ribose 1-phosphate | cytosol | 2.4.2.1, 2.4.2.15 | UM3_RS04885 or UM3_RS04890 | -
PUNP6: Purine-Nucleoside Phosphorylase (Deoxyinosine) | Deoxyinosine + hydrogenphosphate <-> 2-Deoxy-D-ribose 1-phosphate + Hypoxanthine | cytosol | 2.4.2.1, 2.4.2.4 | UM3_RS04885 or UM3_RS04890 | -
PUNP2: Purine-Nucleoside Phosphorylase (Deoxyadenosine) | 2-deoxyadenosine + hydrogenphosphate <-> 2-Deoxy-D-ribose 1-phosphate + Adenine | cytosol | 2.4.2.1 | UM3_RS04885 or UM3_RS04890 | -
PUNP4: Purine-Nucleoside Phosphorylase (Deoxyguanosine) | Deoxyguanosine + hydrogenphosphate <-> 2-Deoxy-D-ribose 1-phosphate + Guanine | cytosol | 2.4.2.1, 2.4.2.4 | UM3_RS04890 or UM3_RS04885 | -
PUNP3: Purine-Nucleoside Phosphorylase (Guanosine) | Guanosine + hydrogenphosphate <-> Guanine + alpha-D-Ribose 1-phosphate | cytosol | 2.4.2.1, 2.4.2.15 | UM3_RS04890 or UM3_RS04885 | -
ADNUC: adenosine hydrolase | Adenosine + Water -> Adenine + D-ribose | cytosol | 3.2.2.8 | UM3_RS13705 | -
ALLTN: allantoinase | Allantoin + Water -> allantoate + proton | cytosol | 3.5.2.5 | UM3_RS18235 | -
NTD11: 5-Nucleotidase (IMP) | Water + IMP -> Inosine + hydrogenphosphate | cytosol | 3.1.3.5, 3.1.3.99 | UM3_RS04315 | -
XPPT: xanthine phosphoribosyltransferase | 5-Phospho-alpha-D-ribose 1-diphosphate + Xanthine -> Diphosphate + Xanthosine 5-phosphate | cytosol | 2.4.2.22, 2.4.2.8 | UM3_RS05245 or UM3_RS15615 | -
r0502: Xanthine:NAD+ Oxidoreductase | Water + Nicotinamide adenine dinucleotide + Xanthine -> proton + Nicotinamide adenine dinucleotide - reduced + Urate | cytosol | 1.17.1.4 | UM3_RS16595 and unknown gene and UM3_RS16595 | -

Genes: UM3_RS13085, UM3_RS15600, UM3_RS13080, UM3_RS04825, UM3_RS13705, UM3_RS18235, UM3_RS04315, UM3_RS04885, UM3_RS04890, UM3_RS05245, UM3_RS15615, UM3_RS16595